Mismatch repair - Lactiplantibacillus plantarum B21
KEGG pathway lpb03430
Organism: Lactiplantibacillus plantarum B21 (Prokaryotes > Bacteria > Bacilli > Lactiplantibacillus)
Genes are placed on KEGG's reference pathway by orthology. The organism may not use every step.
Class: Genetic Information Processing > Replication and repair

Genes
SH83_09855: DNA mismatch repair protein MutS [K03555]
SH83_09765: DNA mismatch repair protein MutS [K07456]
SH83_09850: DNA mismatch repair protein MutL [K03572]
SH83_03670: ATP-dependent DNA helicase [K03657; EC 5.6.2.4]
SH83_04740: ATP-dependent DNA helicase PcrA [K03657; EC 5.6.2.4]
SH83_06650: exodeoxyribonuclease VII large subunit [K03601; EC 3.1.11.6]
SH83_06655: exodeoxyribonuclease VII small subunit [K03602; EC 3.1.11.6]
SH83_08855: recombinase RecJ [K07462; EC 3.1.-.-]
SH83_00040: single-stranded DNA-binding protein [K03111]
dnaE (SH83_07870): DNA polymerase III DnaE [K02337; EC 2.7.7.7]
polC (SH83_08430): DNA polymerase III PolC [K03763; EC 2.7.7.7]
SH83_00010: DNA polymerase III subunit beta [K02338; EC 2.7.7.7]
SH83_02760: DNA polymerase III subunit gamma/tau [K02343; EC 2.7.7.7]
SH83_09030: DNA polymerase III subunit delta [K02340; EC 2.7.7.7]
SH83_02790: DNA polymerase III subunit delta' [K02341; EC 2.7.7.7]
SH83_03275: DNA polymerase III subunit alpha [K02342; EC 2.7.7.7]
ligA (SH83_04745): NAD-dependent DNA ligase LigA [K01972; EC 6.5.1.2]
